Phospholipids in Lactococcus lactis
Subsystem of Lactococcus lactis genome-scale model (opencobra/cobratoolbox), a genome-scale metabolic model of Lactococcus lactis. It holds 16 reactions.

- glycerone phosphate + H(+) + NADPH <-> glycerol 3-phosphate + NADP(+) in the cytoplasm. gpdA, no gene assigned.
- 0.1341 11,12-methylene-octadecanoyl-[acp] + glycerol 3-phosphate + 0.2941 hexadecanoyl-[acp] + 0.027 hexadecenoyl-[acp] + 0.0913 myristoyl-[acp] + 0.0116 octadecanoyl-[acp] + 0.4359 octadecenoyl-[acp] + 0.0061 tetradecenoyl-[acp] -> acyl-carrier protein + acylglycerol 3-phosphate in the cytoplasm. unk, no gene assigned.
- acylglycerol 3-phosphate + CTP <-> CDP-acylglycerol + diphosphate in the cytoplasm. cdsA, no gene assigned.
- CDP-acylglycerol + glycerol 3-phosphate <-> CMP + lysophosphatidylglycerol 1-phosphate in the cytoplasm. pgsA, no gene assigned.
- H2O + lysophosphatidylglycerol 1-phosphate -> lysophosphatidylglycerol + phosphate in the cytoplasm. unk, no gene assigned.
- 0.2682 11,12-methylene-octadecanoyl-[acp] + glycerol 3-phosphate + 0.5883 hexadecanoyl-[acp] + 0.0539 hexadecenoyl-[acp] + 0.1825 myristoyl-[acp] + 0.0231 octadecanoyl-[acp] + 0.8718 octadecenoyl-[acp] + 0.0121 tetradecenoyl-[acp] -> 2 acyl-carrier protein + diacylglycerol 3-phosphate in the cytoplasm. unk, no gene assigned.
- CTP + diacylglycerol 3-phosphate <-> CDP-diacylglycerol + diphosphate in the cytoplasm. cdsA, no gene assigned.
- CDP-diacylglycerol + glycerol 3-phosphate <-> 3-phosphatidylglycerol 1-phosphate + CMP in the cytoplasm. pgsA, no gene assigned.
- 3-phosphatidylglycerol 1-phosphate + H2O -> phosphate + phosphatidylglycerol in the cytoplasm. unk, no gene assigned.
- 2 phosphatidylglycerol <-> cardiolipin + glycerol in the cytoplasm. clsB, no gene assigned.
- 2 phosphatidylglycerol <-> cardiolipin + glycerol in the cytoplasm. clsA, no gene assigned.
- ATP + glycerol -> ADP + glycerol 3-phosphate in the cytoplasm. glpK, no gene assigned.
- diacylglycerol 3-phosphate + H2O -> diacylglycerol + phosphate in the cytoplasm. unk, no gene assigned.
- ATP + diacylglycerol -> ADP + diacylglycerol 3-phosphate in the cytoplasm. dgkA, no gene assigned.
- diacylglycerol + UDP-glucose -> monoglucosyl diacylglycerol + UDP in the cytoplasm. unk, no gene assigned.
- monoglucosyl diacylglycerol + UDP-glucose -> diglucosyl diacylglycerol + UDP in the cytoplasm. unk, no gene assigned.